193567.3 (emmamglass/PATHGENN): Pantothenate and CoA biosynthesis
Organism: Streptococcus pyogenes SSI-1
9 reactions and 7 genes.
The model file names no subsystems; reactions are grouped by the subsystem or pathway that their identifiers have in BiGG, VMH, KEGG or MetaCyc, so a group may be only a fragment of its pathway.
Identifiers like spg:SpyM3_0871 are KEGG genes, often of other species, which seem to stand in for this genome's matching genes.

1. ATP:pantothenate 4'-phosphotransferase, EC 2.7.1.33, 2.7.1.34
   Pantetheine + ATP <-> Phosphopantetheine + ADP + H+  (cytosol)
   Genes: spg:SpyM3_0871

2. Pantetheine-Phosphate Adenylyltransferase, EC 2.7.7.3
   ATP + Phosphopantetheine -> PPi + Dephospho-CoA  (cytosol)
   Genes: spy:SPy_1537

3. Dephospho-Coa Kinase, EC 2.7.1.24
   ATP + Dephospho-CoA -> ADP + CoA + H+  (cytosol)
   Genes: spm:spyM18_0556

4. ATP:pantothenate 4'-phosphotransferase, EC 2.7.1.33
   PAN + ATP <-> 4-phosphopantothenate + ADP + H+  (cytosol)
   Genes: spg:SpyM3_0871

5. (R)-4'-Phosphopantothenate:L-Cysteine Ligase, EC 6.3.2.5
   4-phosphopantothenate + CTP + L-Cysteine -> PPi + CMP + 2 H+ + (R)-4'-Phosphopantothenoyl-L-cysteine  (cytosol)
   Genes: spg:SpyM3_0861

6. ATP:pantothenate 4'-phosphotransferase, EC 2.7.1.33
   N-Pantothenoylcysteine + ATP <-> (R)-4'-Phosphopantothenoyl-L-cysteine + ADP + H+  (cytosol)
   Genes: spg:SpyM3_0871

7. N-[(R)-4'-Phosphopantothenoyl]-L-cysteine carboxy-lyase, EC 4.1.1.36
   (R)-4'-Phosphopantothenoyl-L-cysteine + H+ -> CO2 + Phosphopantetheine  (cytosol)
   Genes: spg:SpyM3_0862

8. CoA:apo-[acyl-carrier-protein] pantetheinephosphotransferase, EC 2.7.8.-, 2.7.8.7
   apo-ACP + CoA <-> Adenosine 3-5-bisphosphate + ACP  (cytosol)
   Genes: spm:spyM18_1872

9. (R)-Pantoate:NADP+ 2-oxidoreductase, EC 1.1.1.169
   Pantoate + NADP <-> 2-Dehydropantoate + NADPH + H+  (cytosol)
   Genes: spy:SPy_0852